L-phenylalanine biosynthesis I in an organism or community that the file does not name
Subsystem of Cecum.out.p_ctg.gfa.seq.fa.len.linear.fa.bin.762 (ParkinsonLab/ChickenGIT_modeling), a genome-scale metabolic model of an organism or community that the file does not name. It holds 4 reactions and 1 gene.

reaction | equation | compartment | EC | gene rule | PMID
rxn00483_c0: L-Tryptophan:2-oxoglutarate aminotransferase | 2-Oxoglutarate + L-Tryptophan ⇌ L-Glutamate + Indolepyruvate | cytosol | 2.6.1.1, 2.6.1.57, 2.6.1.27 | sequence_1_387799_389001 | -
rxn00493_c0: L-Phenylalanine:2-oxoglutarate aminotransferase | 2-Oxoglutarate + L-Phenylalanine ⇌ L-Glutamate + Phenylpyruvate | cytosol | 2.6.1.1, 2.6.1.57, 2.6.1.27 | sequence_1_387799_389001 | -
rxn01947_c0: 5-Hydroxy-L-tryptophan:2-oxoglutarate aminotransferase | 2-Oxoglutarate + 5-Hydroxy-L-tryptophan ⇌ L-Glutamate + 5-Hydroxyindolepyruvate | cytosol | 2.6.1.1, 2.6.1.57, 2.6.1.27 | sequence_1_387799_389001 | -
rxn01256_c0: Chorismate pyruvatemutase | Chorismate → Prephenate | cytosol | 5.4.99.5 | - | -